A KEGG organism pathway
Organism: Hymenobacter oligotrophus (Prokaryotes > Bacteria > Bacteroidota > Hymenobacter) (part 6 of 6)
Genes are placed on KEGG's reference pathway by orthology. The organism may not use every step.

Further reactions
- Thymidine <=> dTMP. dTMP + H2O <=> Thymidine + Orthophosphate (R01569, EC 3.1.3.5). Catalysed by 5'-nucleotidase: D3Y59_17675; 5'/3'-nucleotidase: surE.
- 7,8-Diaminononanoate <=> 8-Amino-7-(carboxyamino)nonanoate. 7,8-Diaminononanoate + CO2 <=> 8-Amino-7-(carboxyamino)nonanoate (R12933, EC 6.3.3.3). Catalysed by dethiobiotin synthetase: bioD.
- 3-Hydroxypimeloyl-CoA <=> 3-Oxopimeloyl-CoA. 3-Hydroxypimeloyl-CoA + NAD+ <=> 3-Oxopimeloyl-CoA + NADH + H+ (R05305, EC 1.1.1.35). Catalysed by 3-hydroxyacyl-CoA dehydrogenase: D3Y59_15405.
- 3-Oxopimeloyl-CoA <=> Glutaryl-CoA. 3-Oxopimeloyl-CoA + CoA <=> Glutaryl-CoA + Acetyl-CoA (R05586, EC 2.3.1.16). Catalysed by acetyl-CoA acyltransferase: D3Y59_15410.
- Biotin <=> Biotinyl-5'-AMP. ATP + Biotin <=> Diphosphate + Biotinyl-5'-AMP (R01074, EC 6.3.4.15). Catalysed by BirA family transcriptional regulator, biotin operon repressor / biotin---[acetyl-CoA-carboxylase] ligase: D3Y59_17055.
- Biotinyl-5'-AMP <=> Holo-[carboxylase]. Biotinyl-5'-AMP + Apo-[carboxylase] <=> AMP + Holo-[carboxylase] (R05145, EC 6.3.4.15). Catalysed by BirA family transcriptional regulator, biotin operon repressor / biotin---[acetyl-CoA-carboxylase] ligase: D3Y59_17055.
- HCO3- <=> CO2. HCO3- + H+ <=> CO2 + H2O (R10092, EC 4.2.1.1). Catalysed by carbonic anhydrase: D3Y59_07245, D3Y59_15615.
- Starch <=> alpha-D-Glucose. Starch + H2O <=> D-Glucose + Starch (R01790, EC 3.2.1.3). Catalysed by glucan 1,4-alpha-glucosidase: D3Y59_07180.
- Starch <=> Dextrin. Starch <=> Dextrin + Maltose (R02112, EC 3.2.1.1, 3.2.1.133). Catalysed by alpha-amylase: D3Y59_02700, D3Y59_16325; cyclomaltodextrinase / maltogenic alpha-amylase / neopullulanase: D3Y59_12625.
- Cyclomaltodextrin <=> Maltodextrin. Cyclomaltodextrin + H2O <=> Maltodextrin (R03122, EC 3.2.1.54). Catalysed by cyclomaltodextrinase / maltogenic alpha-amylase / neopullulanase: D3Y59_12625.
- Maltodextrin <=> Maltose. Maltodextrin + H2O <=> Maltose (R11262, EC 3.2.1.1, 3.2.1.133). Catalysed by alpha-amylase: D3Y59_02700, D3Y59_16325; cyclomaltodextrinase / maltogenic alpha-amylase / neopullulanase: D3Y59_12625.
- Maltose <=> D-Glucose. Maltose + H2O <=> 2 D-Glucose (R00028, EC 3.2.1.20). Catalysed by alpha-glucosidase: D3Y59_00820.
- Maltose <=> D-Glucose. Amylose + n D-Glucose <=> n Maltose (R05196, EC 2.4.1.25). Catalysed by 4-alpha-glucanotransferase: D3Y59_12595.
- Tetrahydrobiopterin <=> 4a-Hydroxytetrahydrobiopterin. L-Phenylalanine + Tetrahydrobiopterin + Oxygen <=> L-Tyrosine + 4a-Hydroxytetrahydrobiopterin (R07211, EC 1.14.16.1). Catalysed by phenylalanine-4-hydroxylase: phhA, D3Y59_06605.
- 4a-Hydroxytetrahydrobiopterin <=> Dihydrobiopterin. 4a-Hydroxytetrahydrobiopterin <=> Dihydrobiopterin + H2O (R04734, EC 4.2.1.96). Catalysed by 4a-hydroxytetrahydrobiopterin dehydratase: D3Y59_13405.
- Tetrahydrobiopterin <=> 7,8-Dihydrobiopterin. Tetrahydrobiopterin + NADP+ <=> 7,8-Dihydrobiopterin + NADPH + H+ (R11765, EC 1.5.1.3). Catalysed by dihydrofolate reductase: D3Y59_02085.
- Molybdoenzyme molybdenum cofactor <=> Guanylyl molybdenum cofactor. Molybdoenzyme molybdenum cofactor + GTP <=> Guanylyl molybdenum cofactor + Diphosphate (R11581, EC 2.7.7.77). Catalysed by molybdenum cofactor guanylyltransferase: D3Y59_03075.
- Molybdoenzyme molybdenum cofactor <=> Cytidylyl molybdenum cofactor. Molybdoenzyme molybdenum cofactor + CTP <=> Cytidylyl molybdenum cofactor + Diphosphate (R11582, EC 2.7.7.76). Catalysed by molybdenum cofactor cytidylyltransferase: D3Y59_03120.
- 5-Oxoproline <=> L-Glutamate. ATP + 5-Oxoproline + 2 H2O <=> ADP + Orthophosphate + L-Glutamate (R00251, EC 3.5.2.9). Catalysed by 5-oxoprolinase (ATP-hydrolysing) subunit A: pxpA (D3Y59_02385).
- Propanoate <=> Propanoyl-CoA. ATP + Propanoate + CoA <=> AMP + Diphosphate + Propanoyl-CoA (R00925, EC 6.2.1.1, 6.2.1.17). Catalysed by acetyl-CoA synthetase: acs; propionyl-CoA synthetase: D3Y59_05265.
- Propanoate <=> Propanoyl phosphate. ATP + Propanoate <=> ADP + Propanoyl phosphate (R01353, EC 2.7.2.1). Catalysed by acetate kinase: D3Y59_12425.
- D-Tagatose 6-phosphate <=> D-Tagatose 1,6-bisphosphate. D-Tagatose 6-phosphate + ATP <=> D-Tagatose 1,6-bisphosphate + ADP (R03236, EC 2.7.1.11). Catalysed by 6-phosphofructokinase 1: pfkA.
- D-Tagatose 6-phosphate <=> D-Tagatose 1,6-bisphosphate. CTP + D-Tagatose 6-phosphate <=> CDP + D-Tagatose 1,6-bisphosphate (R03237, EC 2.7.1.11). Catalysed by 6-phosphofructokinase 1: pfkA.
- D-Tagatose 6-phosphate <=> D-Tagatose 1,6-bisphosphate. UTP + D-Tagatose 6-phosphate <=> UDP + D-Tagatose 1,6-bisphosphate (R03238, EC 2.7.1.11). Catalysed by 6-phosphofructokinase 1: pfkA.
- D-Tagatose 6-phosphate <=> D-Tagatose 1,6-bisphosphate. ITP + D-Tagatose 6-phosphate <=> IDP + D-Tagatose 1,6-bisphosphate (R03239, EC 2.7.1.11). Catalysed by 6-phosphofructokinase 1: pfkA.
- myo-Inositol 4-phosphate <=> myo-Inositol. myo-Inositol 4-phosphate + H2O <=> myo-Inositol + Orthophosphate (R01186, EC 3.1.3.25). Catalysed by myo-inositol-1(or 4)-monophosphatase: D3Y59_13420.
- N-Carbamoylputrescine <=> Putrescine. N-Carbamoylputrescine + H2O <=> Putrescine + CO2 + Ammonia (R01152, EC 3.5.1.53). Catalysed by N-carbamoylputrescine amidase: D3Y59_05425.
- 4-Aminobutyraldehyde <=> 4-Aminobutanoate. 4-Aminobutyraldehyde + NADP+ + H2O <=> 4-Aminobutanoate + NADPH + H+ (R01986, EC 1.2.1.3). Catalysed by aldehyde dehydrogenase (NAD+): D3Y59_11585.
- 4-Aminobutyraldehyde <=> 4-Aminobutanoate. 4-Aminobutyraldehyde + NAD+ + H2O <=> 4-Aminobutanoate + NADH + H+ (R02549, EC 1.2.1.3). Catalysed by aldehyde dehydrogenase (NAD+): D3Y59_11585.
- Putrescine <=> N-Acetylputrescine. Acetyl-CoA + Putrescine <=> CoA + N-Acetylputrescine (R01154, EC 2.3.1.57). Catalysed by diamine N-acetyltransferase: D3Y59_16360.
- Creatinine <=> N-Methylhydantoin. Creatinine + H2O <=> N-Methylhydantoin + Ammonia (R02922, EC 3.5.4.21). Catalysed by cytosine/creatinine deaminase: D3Y59_03450.
- L-Glutamate 5-semialdehyde <=> L-Glutamate. L-Glutamate 5-semialdehyde + NAD+ + H2O <=> L-Glutamate + NADH + H+ (R00245, EC 1.2.1.88). Catalysed by 1-pyrroline-5-carboxylate dehydrogenase: pruA.
- 3'-Phosphoadenylyl sulfate <=> Adenylyl sulfate. 3'-Phosphoadenylyl sulfate + H2O <=> Adenylyl sulfate + Orthophosphate (R00508, EC 3.1.3.7). Catalysed by bifunctional oligoribonuclease and PAP phosphatase NrnA: D3Y59_10325.
- UDP-L-arabinose <=> UDP-L-arabinofuranose (R09009, EC 5.4.99.9). Catalysed by UDP-galactopyranose mutase: glf.
- sn-Glycerol 3-phosphate <=> Glycerone phosphate. sn-Glycerol 3-phosphate + NAD+ <=> Glycerone phosphate + NADH + H+ (R00842, EC 1.1.1.94). Catalysed by glycerol-3-phosphate dehydrogenase (NAD(P)+): D3Y59_04225.
- sn-Glycerol 3-phosphate <=> Glycerone phosphate. sn-Glycerol 3-phosphate + NADP+ <=> Glycerone phosphate + NADPH + H+ (R00844, EC 1.1.1.94). Catalysed by glycerol-3-phosphate dehydrogenase (NAD(P)+): D3Y59_04225.
- sn-Glycerol 3-phosphate <=> Glycerone phosphate. sn-Glycerol 3-phosphate + FAD <=> Glycerone phosphate + FADH2 (R00848, EC 1.1.5.3). Catalysed by glycerol-3-phosphate dehydrogenase: D3Y59_05245.
- sn-Glycerol 3-phosphate <=> 1-Acyl-sn-glycerol 3-phosphate. Acyl phosphate + sn-Glycerol 3-phosphate <=> 1-Acyl-sn-glycerol 3-phosphate + Orthophosphate (R12241, EC 2.3.1.275). Catalysed by acyl phosphate:glycerol-3-phosphate acyltransferase: plsY (D3Y59_15610).
- N-Acetyl-D-glucosamine 6-phosphate <=> D-Glucosamine 6-phosphate. N-Acetyl-D-glucosamine 6-phosphate + H2O <=> D-Glucosamine 6-phosphate + Acetate (R02059, EC 3.5.1.25). Catalysed by N-acetylglucosamine-6-phosphate deacetylase: nagA (D3Y59_09490).
- N-Acetyl-D-glucosamine 6-phosphate <=> N-Acetylmuramic acid 6-phosphate. (R)-Lactate + N-Acetyl-D-glucosamine 6-phosphate <=> N-Acetylmuramic acid 6-phosphate + H2O (R08555, EC 4.2.1.126). Catalysed by N-acetylmuramic acid 6-phosphate etherase: murQ (D3Y59_15375).
- Globotriaosylceramide <=> Globoside. H2O + Globoside <=> N-Acetyl-D-galactosamine + Globotriaosylceramide (R05963, EC 3.2.1.52). Catalysed by hexosaminidase: D3Y59_00440.
- GM3 <=> GM2. GM2 + H2O <=> GM3 + N-Acetyl-D-galactosamine (R06004, EC 3.2.1.52). Catalysed by hexosaminidase: D3Y59_00440.
- D-Glucose 6-phosphate <=> D-Fructose 6-phosphate (R00771, EC 5.3.1.9). Catalysed by glucose-6-phosphate isomerase: D3Y59_11305.
- Lactosylceramide sulfate <=> Gangliotriaosylceramide-II3 sulfate. Gangliotriaosylceramide-II3 sulfate + H2O <=> Lactosylceramide sulfate + N-Acetyl-D-galactosamine (R12963, EC 3.2.1.52). Catalysed by hexosaminidase: D3Y59_00440.
- Glutathione <=> Cys-Gly. Glutathione + H2O <=> Cys-Gly + L-Glutamate (R00494, EC 3.4.19.13). Catalysed by gamma-glutamyltranspeptidase / glutathione hydrolase: ggt (D3Y59_00795).
- Cys-Gly <=> Glycine + L-Cysteine. Cys-Gly + H2O <=> L-Cysteine + Glycine (R00899, EC 3.4.11.1, 3.4.11.2). Catalysed by leucyl aminopeptidase: D3Y59_05845; aminopeptidase N: D3Y59_02370, D3Y59_16040.
- Glutathione <=> (5-L-Glutamyl)-L-amino acid. Glutathione + L-Amino acid <=> Cys-Gly + (5-L-Glutamyl)-L-amino acid (R01262, EC 2.3.2.2). Catalysed by gamma-glutamyltranspeptidase / glutathione hydrolase: ggt.
- R-S-Glutathione <=> R-S-Cysteinylglycine. R-S-Glutathione + H2O <=> R-S-Cysteinylglycine + L-Glutamate (R03916, EC 2.3.2.2). Catalysed by gamma-glutamyltranspeptidase / glutathione hydrolase: ggt.
- R-S-Cysteinylglycine <=> S-Substituted L-cysteine. R-S-Cysteinylglycine + H2O <=> S-Substituted L-cysteine + Glycine (R04951, EC 3.4.11.1, 3.4.11.2). Catalysed by leucyl aminopeptidase: D3Y59_05845; aminopeptidase N: D3Y59_02370, D3Y59_16040.
- Glutathione disulfide <=> Glutathione. Hydrogen peroxide + 2 Glutathione <=> Glutathione disulfide + 2 H2O (R00274, EC 1.11.1.9). Catalysed by glutathione peroxidase: D3Y59_01250.
- Peptide <=> L-Proline. Peptide + H2O <=> L-Proline + Peptide (R00135, EC 3.4.11.5). Catalysed by proline iminopeptidase: D3Y59_07130, D3Y59_08835, D3Y59_12915.
- L-Asparagine <=> L-Aspartate. ATP + L-Aspartate + Ammonia <=> AMP + Diphosphate + L-Asparagine (R00483, EC 6.3.1.1). Catalysed by aspartate--ammonia ligase: D3Y59_02510.
- L-Asparagine <=> L-Aspartate. L-Asparagine + H2O <=> L-Aspartate + Ammonia (R00485, EC 3.5.1.1). Catalysed by L-asparaginase: D3Y59_06845; L-asparaginase / beta-aspartyl-peptidase: D3Y59_03640, D3Y59_04785, D3Y59_17230.
- L-Asparagine <=> L-Aspartate. ATP + L-Aspartate + L-Glutamine + H2O <=> AMP + Diphosphate + L-Asparagine + L-Glutamate (R00578, EC 6.3.5.4). Catalysed by asparagine synthase (glutamine-hydrolysing): asnB (D3Y59_09155).
- ITP <=> IMP. ITP + H2O <=> IMP + Diphosphate (R00720, EC 3.6.1.66). Catalysed by XTP/dITP diphosphohydrolase: D3Y59_16870.
- ITP <=> IDP. ATP + IDP <=> ADP + ITP (R00722, EC 2.7.4.6). Catalysed by nucleoside-diphosphate kinase: D3Y59_10320.
- Ethanol <=> Acetaldehyde. Ethanol + NADP+ <=> Acetaldehyde + NADPH + H+ (R00746, EC 1.1.1.2). Catalysed by alcohol dehydrogenase (NADP+): D3Y59_09915.
- Dolichyl phosphate D-mannose <=> GDP-mannose + Dolichyl phosphate. GDP-mannose + Dolichyl phosphate <=> GDP + Dolichyl phosphate D-mannose (R01009, EC 2.4.1.83). Catalysed by dolichol-phosphate mannosyltransferase: D3Y59_01210.
- ADP-ribose <=> D-Ribose 5-phosphate. ADP-ribose + H2O <=> AMP + D-Ribose 5-phosphate (R01054, EC 3.6.1.13, 3.6.1.-). Catalysed by ADP-ribose diphosphatase: D3Y59_02545, D3Y59_03675.
- O-Acetyl-L-homoserine <=> L-Homocysteine. O-Acetyl-L-homoserine + Hydrogen sulfide <=> L-Homocysteine + Acetate (R01287, EC 2.5.1.49). Catalysed by O-acetylhomoserine (thiol)-lyase: D3Y59_10640.
- 2-Oxosuccinamate <=> Oxaloacetate. 2-Oxosuccinamate + H2O <=> Oxaloacetate + Ammonia (R00348, EC 3.5.1.3). Catalysed by omega-amidase: D3Y59_11185.
- Acyl-[acyl-carrier protein] <=> trans-2,3-Dehydroacyl-[acyl-carrier protein]. Acyl-[acyl-carrier protein] + NADP+ <=> trans-2,3-Dehydroacyl-[acyl-carrier protein] + NADPH + H+ (R01404, EC 1.3.1.10). Catalysed by enoyl-[acyl-carrier protein] reductase I: D3Y59_08885.
- 5-Methylcytosine <=> Thymine. 5-Methylcytosine + H2O <=> Thymine + Ammonia (R01411, EC 3.5.4.1). Catalysed by cytosine/creatinine deaminase: D3Y59_03450.
- 1,4-beta-D-Xylan <=> D-Xylose. D-Xylose + 1,4-beta-D-Xylan <=> 1,4-beta-D-Xylan + H2O (R01433, EC 3.2.1.37). Catalysed by xylan 1,4-beta-xylosidase: D3Y59_12645.
- Cob(I)alamin <=> Cobamide coenzyme. ATP + Cob(I)alamin <=> Triphosphate + Cobamide coenzyme (R01492, EC 2.5.1.17). Catalysed by cob(I)alamin adenosyltransferase: D3Y59_00145.
- Deoxycytidine <=> dCMP. dCMP + H2O <=> Deoxycytidine + Orthophosphate (R01664, EC 3.1.3.5). Catalysed by 5'-nucleotidase: D3Y59_17675; 5'/3'-nucleotidase: surE.
- Deoxycytidine <=> dCMP. ATP + Deoxycytidine <=> ADP + dCMP (R01666, EC 2.7.1.74). Catalysed by deoxyadenosine/deoxycytidine kinase: D3Y59_08430.
- Pyridoxal <=> Pyridoxamine. Pyridoxamine + H2O + Oxygen <=> Pyridoxal + Ammonia + Hydrogen peroxide (R01710, EC 1.4.3.5). Catalysed by pyridoxamine 5'-phosphate oxidase: pdxH.
- Pyridoxal <=> Pyridoxine. Pyridoxine + Oxygen <=> Pyridoxal + Hydrogen peroxide (R01711, EC 1.4.3.5). Catalysed by pyridoxamine 5'-phosphate oxidase: pdxH.
- (R)-S-Lactoylglutathione <=> (R)-Lactate. (R)-S-Lactoylglutathione + H2O <=> Glutathione + (R)-Lactate (R01736, EC 3.1.2.6). Catalysed by hydroxyacylglutathione hydrolase: D3Y59_10475.
- O-Acetyl-L-homoserine <=> L-Homoserine. Acetyl-CoA + L-Homoserine <=> CoA + O-Acetyl-L-homoserine (R01776, EC 2.3.1.31). Catalysed by homoserine O-acetyltransferase/O-succinyltransferase: metX.
- O-Acetyl-L-homoserine <=> L-Homocysteine. O-Acetyl-L-homoserine + Thiosulfate + Thioredoxin + H+ <=> L-Homocysteine + Sulfite + Thioredoxin disulfide + Acetate (R02026). Catalysed by O-acetylhomoserine (thiol)-lyase: D3Y59_10640.
- Imidazole-4-acetaldehyde <=> Imidazole-4-acetate. Imidazole-4-acetaldehyde + NAD+ + H2O <=> Imidazole-4-acetate + NADH + H+ (R04065, EC 1.2.1.3). Catalysed by aldehyde dehydrogenase (NAD+): D3Y59_11585.
- Nicotinamide-beta-riboside <=> Nicotinamide. Nicotinamide-beta-riboside + Orthophosphate <=> Nicotinamide + alpha-D-Ribose 1-phosphate (R02294, EC 2.4.2.1). Catalysed by purine-nucleoside phosphorylase: D3Y59_08125.
- Nicotinamide-beta-riboside <=> Nicotinamide D-ribonucleotide. Nicotinamide D-ribonucleotide + H2O <=> Nicotinamide-beta-riboside + Orthophosphate (R02323, EC 3.1.3.5). Catalysed by 5'-nucleotidase: D3Y59_17675; 5'/3'-nucleotidase: surE.
- Nicotinamide D-ribonucleotide <=> NAD+. ATP + Nicotinamide D-ribonucleotide <=> Diphosphate + NAD+ (R00137, EC 2.7.7.1, 2.7.7.18). Catalysed by nicotinate-nucleotide adenylyltransferase: D3Y59_16020; HTH-type transcriptional regulator, transcriptional repressor of NAD biosynthesis genes: D3Y59_05700.
- Nicotinamide D-ribonucleotide <=> Nicotinate D-ribonucleotide. Nicotinamide D-ribonucleotide + H2O <=> Nicotinate D-ribonucleotide + Ammonia (R02322, EC 3.5.1.42). Catalysed by nicotinamide-nucleotide amidase: D3Y59_08465.
- Nicotinamide-beta-riboside <=> Nicotinamide D-ribonucleotide. ATP + Nicotinamide-beta-riboside <=> ADP + Nicotinamide D-ribonucleotide (R02324, EC 2.7.1.22). Catalysed by HTH-type transcriptional regulator, transcriptional repressor of NAD biosynthesis genes: D3Y59_05700.
- Deoxycytidine <=> Deoxyuridine. Deoxycytidine + H2O <=> Deoxyuridine + Ammonia (R02485, EC 3.5.4.5). Catalysed by cytidine deaminase: D3Y59_05525.
- Deoxyuridine <=> dUMP. ATP + Deoxyuridine <=> ADP + dUMP (R02099, EC 2.7.1.21). Catalysed by thymidine kinase: D3Y59_10345.
- Deoxyuridine <=> dUMP. dUMP + H2O <=> Deoxyuridine + Orthophosphate (R02102, EC 3.1.3.5). Catalysed by 5'-nucleotidase: D3Y59_17675; 5'/3'-nucleotidase: surE.
- Deoxyuridine <=> Uracil. Deoxyuridine + Orthophosphate <=> Uracil + 2-Deoxy-D-ribose 1-phosphate (R02484, EC 2.4.2.3, 2.4.2.1). Catalysed by uridine phosphorylase: D3Y59_05450; purine-nucleoside phosphorylase: D3Y59_08125.
- (R)-Lactaldehyde <=> Methylglyoxal. (R)-Lactaldehyde + NAD+ <=> Methylglyoxal + NADH + H+ (R02527, EC 1.1.1.79). Catalysed by glyoxylate/hydroxypyruvate reductase: D3Y59_08870.
- beta-D-Fructose 6-phosphate <=> alpha-D-Glucose 6-phosphate. alpha-D-Glucose 6-phosphate <=> beta-D-Fructose 6-phosphate (R02740, EC 5.3.1.9). Catalysed by glucose-6-phosphate isomerase: D3Y59_11305.
- 2-Deoxy-D-ribose 5-phosphate <=> D-Glyceraldehyde 3-phosphate. 2-Deoxy-D-ribose 5-phosphate <=> D-Glyceraldehyde 3-phosphate + Acetaldehyde (R01066, EC 4.1.2.4). Catalysed by deoxyribose-phosphate aldolase: deoC (D3Y59_16385).
- 3-Oxoacyl-[acyl-carrier protein] <=> (3R)-3-Hydroxyacyl-[acyl-carrier protein]. (3R)-3-Hydroxyacyl-[acyl-carrier protein] + NADP+ <=> 3-Oxoacyl-[acyl-carrier protein] + NADPH + H+ (R02767, EC 1.1.1.100). Catalysed by 3-oxoacyl-[acyl-carrier protein] reductase: fabG, D3Y59_14260.
- (3R)-3-Hydroxyacyl-[acyl-carrier protein] <=> trans-2,3-Dehydroacyl-[acyl-carrier protein]. (3R)-3-Hydroxyacyl-[acyl-carrier protein] <=> trans-2,3-Dehydroacyl-[acyl-carrier protein] + H2O (R10208, EC 4.2.1.59). Catalysed by UDP-3-O-[3-hydroxymyristoyl] N-acetylglucosamine deacetylase / 3-hydroxyacyl-[acyl-carrier-protein] dehydratase: D3Y59_05375.
- UDP-N-acetylmuramoyl-L-alanine <=> UDP-N-acetylmuramoyl-L-alanyl-D-glutamate. ATP + UDP-N-acetylmuramoyl-L-alanine + D-Glutamate <=> ADP + Orthophosphate + UDP-N-acetylmuramoyl-L-alanyl-D-glutamate (R02783, EC 6.3.2.9). Catalysed by UDP-N-acetylmuramoylalanine--D-glutamate ligase: murD (D3Y59_07805).
- UDP-N-acetylmuramoyl-L-alanyl-gamma-D-glutamyl-L-lysine <=> UDPMurNAc(oyl-L-Ala-D-gamma-Glu-L-Lys-D-Ala-D-Ala). ATP + UDP-N-acetylmuramoyl-L-alanyl-gamma-D-glutamyl-L-lysine + D-Alanyl-D-alanine <=> ADP + Orthophosphate + UDPMurNAc(oyl-L-Ala-D-gamma-Glu-L-Lys-D-Ala-D-Ala) (R04573, EC 6.3.2.10). Catalysed by Alr-MurF fusion protein: D3Y59_15095; UDP-N-acetylmuramoyl-tripeptide--D-alanyl-D-alanine ligase: D3Y59_11195.
- UDPMurNAc(oyl-L-Ala-D-gamma-Glu-L-Lys-D-Ala-D-Ala) <=> MurAc(oyl-L-Ala-D-gamma-Glu-L-Lys-D-Ala-D-Ala)-diphospho-undecaprenol. UDPMurNAc(oyl-L-Ala-D-gamma-Glu-L-Lys-D-Ala-D-Ala) + di-trans,poly-cis-Undecaprenyl phosphate <=> UMP + MurAc(oyl-L-Ala-D-gamma-Glu-L-Lys-D-Ala-D-Ala)-diphospho-undecaprenol (R05629, EC 2.7.8.13). Catalysed by phospho-N-acetylmuramoyl-pentapeptide-transferase: D3Y59_07810.
- MurAc(oyl-L-Ala-D-gamma-Glu-L-Lys-D-Ala-D-Ala)-diphospho-undecaprenol <=> Undecaprenyl-diphospho-N-acetylmuramoyl-(N-acetylglucosamine)-L-alanyl-gamma-D-glutamyl-L-lysyl-D-alanyl-D-alanine. MurAc(oyl-L-Ala-D-gamma-Glu-L-Lys-D-Ala-D-Ala)-diphospho-undecaprenol + UDP-N-acetyl-alpha-D-glucosamine <=> Undecaprenyl-diphospho-N-acetylmuramoyl-(N-acetylglucosamine)-L-alanyl-gamma-D-glutamyl-L-lysyl-D-alanyl-D-alanine + UDP (R05662, EC 2.4.1.227). Catalysed by UDP-N-acetylglucosamine--N-acetylmuramyl-(pentapeptide) pyrophosphoryl-undecaprenol N-acetylglucosamine transferase: murG.
- XTP <=> Xanthosine 5'-phosphate. XTP + H2O <=> Xanthosine 5'-phosphate + Diphosphate (R02720, EC 3.6.1.66). Catalysed by XTP/dITP diphosphohydrolase: D3Y59_16870.
- Pantetheine <=> Pantetheine 4'-phosphate. ATP + Pantetheine <=> ADP + Pantetheine 4'-phosphate (R02971, EC 2.7.1.33). Catalysed by type III pantothenate kinase: D3Y59_13685.
- Leukotriene B4 <=> Leukotriene A4. Leukotriene A4 + H2O <=> Leukotriene B4 (R03057, EC 3.3.2.6). Catalysed by leukotriene-A4 hydrolase: D3Y59_03650.
- UDP-N-acetylmuramoyl-L-alanine <=> UDP-N-acetylmuramate. ATP + UDP-N-acetylmuramate + L-Alanine <=> ADP + Orthophosphate + UDP-N-acetylmuramoyl-L-alanine (R03193, EC 6.3.2.8). Catalysed by UDP-N-acetylmuramate--alanine ligase: D3Y59_07790.
- 4-Trimethylammoniobutanal <=> 4-Trimethylammoniobutanoate. 4-Trimethylammoniobutanal + NAD+ + H2O <=> 4-Trimethylammoniobutanoate + NADH + H+ (R03283, EC 1.2.1.3). Catalysed by aldehyde dehydrogenase (NAD+): D3Y59_11585.
- 3'-AMP <=> Adenosine. 3'-AMP + H2O <=> Adenosine + Orthophosphate (R01562, EC 3.1.3.6). Catalysed by 5'/3'-nucleotidase: surE.
- 3'-UMP <=> Uridine. 3'-UMP + H2O <=> Uridine + Orthophosphate (R01877, EC 3.1.3.6). Catalysed by 5'/3'-nucleotidase: surE.
- Carbamate <=> Carbamoyl phosphate. ATP + Carbamate <=> ADP + Carbamoyl phosphate (R01395, EC 6.3.5.5). Catalysed by carbamoyl-phosphate synthase large subunit: carB; carbamoyl-phosphate synthase small subunit: carA.
- D-Allose 6-phosphate <=> D-Allulose 6-phosphate (R09030, EC 5.3.1.6). Catalysed by ribose 5-phosphate isomerase B: rpiB.
- Hydrogen selenide <=> Selenophosphoric acid. ATP + Hydrogen selenide + H2O <=> AMP + Selenophosphoric acid + Orthophosphate (R03595, EC 2.7.9.3). Catalysed by selenide, water dikinase: selD (D3Y59_15140).
- Phylloquinone <=> Phylloquinol. Phylloquinone + NADH + H+ <=> Phylloquinol + NAD+ (R03816, EC 1.6.5.2). Catalysed by NAD(P)H dehydrogenase (quinone): D3Y59_04980; NAD(P)H dehydrogenase (quinone): D3Y59_15880.
- Glutaminyl-tRNA <=> L-Glutamyl-tRNA(Gln). Glutaminyl-tRNA + L-Glutamate + Orthophosphate + ADP <=> L-Glutamyl-tRNA(Gln) + L-Glutamine + ATP + H2O (R03905, EC 6.3.5.7). Catalysed by aspartyl-tRNA(Asn)/glutamyl-tRNA(Gln) amidotransferase subunit A: gatA (D3Y59_10795); aspartyl-tRNA(Asn)/glutamyl-tRNA(Gln) amidotransferase subunit B: gatB (D3Y59_04075); aspartyl-tRNA(Asn)/glutamyl-tRNA(Gln) amidotransferase subunit C: gatC (D3Y59_00160).
- 3'-CMP <=> Cytidine. 3'-CMP + H2O <=> Cytidine + Orthophosphate (R02370, EC 3.1.3.6). Catalysed by 5'/3'-nucleotidase: surE.
- 3-Hydroxyisovaleryl-CoA <=> 3-Methylcrotonyl-CoA. 3-Hydroxyisovaleryl-CoA <=> 3-Methylcrotonyl-CoA + H2O (R04137, EC 4.2.1.17). Catalysed by enoyl-CoA hydratase: D3Y59_05580.
- Globoside <=> alpha-D-Galactosyl-(1->4)-beta-D-galactosyl-(1->4)-beta-D-glucosyl-(1<->1)-ceramide. alpha-D-Galactosyl-(1->4)-beta-D-galactosyl-(1->4)-beta-D-glucosyl-(1<->1)-ceramide + N-Acetyl-D-galactosamine <=> Globoside + H2O (R04184, EC 3.2.1.52). Catalysed by hexosaminidase: D3Y59_00440.
- (2S,3S)-3-Hydroxy-2-methylbutanoyl-CoA <=> 2-Methylbut-2-enoyl-CoA. (2S,3S)-3-Hydroxy-2-methylbutanoyl-CoA <=> 2-Methylbut-2-enoyl-CoA + H2O (R04204, EC 4.2.1.17). Catalysed by enoyl-CoA hydratase: D3Y59_05580.
- N-Acetyl-D-galactosaminyl-(N-acetylneuraminyl)-D-galactosyl-D-glucosylceramide <=> GM3. N-Acetyl-D-galactosaminyl-(N-acetylneuraminyl)-D-galactosyl-D-glucosylceramide + H2O <=> GM3 + N-Acetyl-D-galactosamine (R04586, EC 3.2.1.52). Catalysed by hexosaminidase: D3Y59_00440.
- 5-Hydroxyindoleacetaldehyde <=> 5-Hydroxyindoleacetate. 5-Hydroxyindoleacetaldehyde + NAD+ + H2O <=> 5-Hydroxyindoleacetate + H+ + NADH (R04903, EC 1.2.1.3). Catalysed by aldehyde dehydrogenase (NAD+): D3Y59_11585.
- Selenohomocysteine <=> L-Selenomethionine. Selenohomocysteine + 5-Methyltetrahydropteroyltri-L-glutamate <=> L-Selenomethionine + Tetrahydropteroyltri-L-glutamate (R09365, EC 2.1.1.13). Catalysed by 5-methyltetrahydrofolate--homocysteine methyltransferase: D3Y59_12555.
- L-Selenomethionine <=> Methaneselenol. L-Selenomethionine + H2O <=> Methaneselenol + Ammonia + 2-Oxobutanoate (R04770, EC 4.4.1.11). Catalysed by methionine-gamma-lyase: D3Y59_09820.
- L-Selenomethionine <=> Selenomethionyl-tRNA(Met). ATP + L-Selenomethionine + tRNA(Met) <=> AMP + Diphosphate + Selenomethionyl-tRNA(Met) (R04773, EC 6.1.1.10). Catalysed by methionyl-tRNA synthetase: D3Y59_09450.
- GA2 <=> Lactosylceramide. GA2 + H2O <=> Lactosylceramide + N-Acetyl-D-galactosamine (R03492, EC 3.2.1.52). Catalysed by hexosaminidase: D3Y59_00440.
- Guanosine 3'-phosphate <=> Guanosine. Guanosine 3'-phosphate + H2O <=> Guanosine + Orthophosphate (R02148, EC 3.1.3.6). Catalysed by 5'/3'-nucleotidase: surE.
- trans-3-Chloroacrylic acid <=> trans-3-Chloroallyl aldehyde. trans-3-Chloroallyl aldehyde + H2O <=> trans-3-Chloroacrylic acid + 2 H+ (R05237, EC 1.2.1.3). Catalysed by aldehyde dehydrogenase (NAD+): D3Y59_11585.
- cis-3-Chloroacrylic acid <=> cis-3-Chloroallyl aldehyde. cis-3-Chloroallyl aldehyde + H2O <=> cis-3-Chloroacrylic acid + 2 H+ (R05238, EC 1.2.1.3). Catalysed by aldehyde dehydrogenase (NAD+): D3Y59_11585.
- Chloroacetic acid <=> Chloroacetaldehyde. Chloroacetaldehyde + NAD+ + H2O <=> Chloroacetic acid + NADH + H+ (R05286, EC 1.2.1.3). Catalysed by aldehyde dehydrogenase (NAD+): D3Y59_11585.
- L-Allothreonine <=> Glycine. L-Allothreonine <=> Glycine + Acetaldehyde (R06171, EC 4.1.2.48). Catalysed by threonine aldolase: D3Y59_01765.
- (S)-2-Aminobutanoate <=> 2-Oxobutanoate. (S)-2-Aminobutanoate + 2-Oxoglutarate <=> 2-Oxobutanoate + L-Glutamate (R10991, EC 2.6.1.42). Catalysed by branched-chain amino acid aminotransferase: D3Y59_00140, D3Y59_11040.
- H. pylori KDO2-lipid IVA <=> Stearoyl-KDO2-lipid IVA. Octadecanoyl-[acyl-carrier protein] + H. pylori KDO2-lipid IVA <=> Stearoyl-KDO2-lipid IVA + Acyl-carrier protein (R12193, EC 2.3.1.-). Catalysed by Kdo2-lipid IVA lauroyltransferase/acyltransferase: D3Y59_08675.
- Acyl-[acyl-carrier protein] <=> Acyl phosphate. Acyl-[acyl-carrier protein] + Orthophosphate <=> Acyl phosphate + Acyl-carrier protein (R12240, EC 2.3.1.274). Catalysed by phosphate acyltransferase: plsX (D3Y59_05870).
- Acyl-[acyl-carrier protein] + Malonyl-[acyl-carrier protein] <=> 3-Oxoacyl-[acyl-carrier protein] + CO2 + Acyl-carrier protein (R02768, EC 2.3.1.179). Catalysed by 3-oxoacyl-[acyl-carrier-protein] synthase II: fabF.

Other genes on the map
- D3Y59_11720: hypothetical protein [K00406]
- D3Y59_01670: acyl-CoA desaturase [K00507; EC 1.14.19.1]
- D3Y59_17450: acyl-CoA desaturase [K00507; EC 1.14.19.1]
- atpB (D3Y59_14895): ATP synthase F0 subunit A [K02108]
- D3Y59_14905: F0F1 ATP synthase subunit B [K02109]
- atpE (D3Y59_14900): ATP synthase F0 subunit C [K02110]
- D3Y59_14915: F0F1 ATP synthase subunit alpha [K02111; EC 7.1.2.2, 7.2.2.1]
- atpD (D3Y59_09425): F0F1 ATP synthase subunit beta [K02112; EC 7.1.2.2, 7.2.2.1]
- atpH (D3Y59_14910): ATP synthase F1 subunit delta [K02113]
- atpC (D3Y59_09420): ATP synthase F1 subunit epsilon [K02114]
- atpG (D3Y59_14920): ATP synthase F1 subunit gamma [K02115]
- D3Y59_00375: cytochrome c oxidase subunit I [K02274; EC 7.1.1.9]
- D3Y59_00370: cytochrome c oxidase subunit II [K02275; EC 7.1.1.9]
- D3Y59_00390: cytochrome oxidase subunit III [K02276; EC 7.1.1.9]
- D3Y59_00395: cytochrome oxidase subunit III [K02276; EC 7.1.1.9]
- D3Y59_05025: cytochrome c oxidase subunit III [K02276; EC 7.1.1.9]
- D3Y59_00400: hypothetical protein [K02277; EC 7.1.1.9]
- nagB (D3Y59_00900): glucosamine-6-phosphate deaminase [K02564; EC 3.5.99.6]
- D3Y59_17285: glycosyltransferase family 9 protein [K02843; EC 2.4.99.24]
- D3Y59_07820: PASTA domain-containing protein [K03587; EC 3.4.16.4]
- D3Y59_04710: monofunctional biosynthetic peptidoglycan transglycosylase [K03814; EC 2.4.99.28]
- D3Y59_10140: NAD(P)/FAD-dependent oxidoreductase [K03885; EC 1.6.5.9]
- D3Y59_14875: penicillin-binding protein [K05366; EC 2.4.99.28, 3.4.16.4]
- D3Y59_17395: penicillin-binding protein [K05366; EC 2.4.99.28, 3.4.16.4]
- pbpC (D3Y59_09585): penicillin-binding protein 1C [K05367; EC 2.4.99.28]
- D3Y59_04915: peptidoglycan glycosyltransferase [K05515; EC 3.4.16.4]
- mrdA (D3Y59_10375): penicillin-binding protein 2 [K05515; EC 3.4.16.4]
- D3Y59_11945: peptidoglycan glycosyltransferase [K05515; EC 3.4.16.4]
- D3Y59_00640: peptidase S13 [K07259; EC 3.4.16.4, 3.4.21.-]
- D3Y59_11210: hypothetical protein [K08906]
- crtI (D3Y59_13295): phytoene desaturase [K10210; EC 1.14.99.44]
- ccoN (D3Y59_11730): cytochrome-c oxidase, cbb3-type subunit I [K15862; EC 7.1.1.9]

The pathway described above: Metabolic pathways - Hymenobacter oligotrophus
KEGG pathway hyh01100

Modules complete in this genome
- Cysteine biosynthesis, serine => cysteine (M00021)
- Tryptophan biosynthesis, chorismate => tryptophan (M00023)
- Tetrahydrofolate biosynthesis, GTP => THF (M00126)
- Histidine biosynthesis, PRPP => histidine (M00026)
- De novo purine biosynthesis, PRPP + glutamine => IMP (M00048)
- Adenine ribonucleotide biosynthesis, IMP => ADP,ATP (M00049)
- Guanine ribonucleotide biosynthesis, IMP => GDP,GTP (M00050)
- Pyrimidine ribonucleotide biosynthesis, UMP => UDP/UTP,CDP/CTP (M00052)
- Deoxyribonucleotide biosynthesis, ADP/GDP/CDP/UDP => dATP/dGTP/dCTP/dUTP (M00053)
- beta-Oxidation, acyl-CoA synthesis (M00086)
- CMP-KDO biosynthesis, ribulose-5P => CMP-KDO (M00063)
- ADP-LDmanHep biosynthesis, sedoheptulose-7P => ADP-LDmanHep (M00064)
- NADH:quinone oxidoreductase, prokaryotes (M00144)
- Citrate cycle, first carbon oxidation, oxaloacetate => 2-oxoglutarate (M00010)
- Citrate cycle, second carbon oxidation, 2-oxoglutarate => oxaloacetate (M00011)
- Glyoxylate cycle (M00012)
- Glycolysis, core module involving three-carbon compounds (M00002)
- Gluconeogenesis, oxaloacetate => fructose-6P (M00003)
- PRPP biosynthesis, ribose-5P => PRPP (M00005)
- Pentose phosphate pathway, non-oxidative phase, fructose-6P => ribose-5P (M00007)
- Citrate cycle (TCA cycle, Krebs cycle) (M00009)
- Heme biosynthesis, plants and bacteria, glutamate => heme (M00121)
- Biotin biosynthesis, pimeloyl-ACP/CoA => biotin (M00123)
- Lycopene biosynthesis, geranylgeranyl-PP => lycopene (M00097)
- Cytochrome c oxidase, prokaryotes (M00155)
- Glycine cleavage system (M00621)
- Galactose degradation, Leloir pathway, galactose => alpha-D-glucose-1P (M00632)
- UDP-Gal biosynthesis, Gal => UDP-Gal (M00554)
- F-type ATPase, prokaryotes and chloroplasts (M00157)
- Fatty acid biosynthesis, initiation (M00082)
- Fatty acid biosynthesis, elongation (M00083)
- Pyruvate oxidation, pyruvate => acetyl-CoA (M00307)
- Phosphatidylethanolamine (PE) biosynthesis, PA => PS => PE (M00093)
- Glycogen degradation, glycogen => glucose-6P (M00855)
- dTDP-L-Rha biosynthesis, Glc-1P => dTDP-L-Rha (M00793)
- Lipoic acid biosynthesis, plants and bacteria, octanoyl-ACP => dihydrolipoyl-E2/H (M00881)
- Proline degradation, proline => glutamate (M00970)
- Proline metabolism (M00972)
- Guanine ribonucleotide degradation, GMP => Urate (M00959)
- GDP-L-Fuc biosynthesis, GDP-Man => GDP-L-Fuc (M01016)
- UDP-GalNAcA biosynthesis, UDP-GlcNAc => UDP-GalNAcA (M01036)
- UDP-GlcA/GalA biosynthesis, UDP-Glc => UDP-GlcA => UDP-GalA (M00999)
- Astaxanthin biosynthesis, beta-carotene => astaxanthin (M01044)
- UDP-Galf biosynthesis, UDP-Glc => UDP-Galf (M01004)
- Zeaxanthin biosynthesis, lycopene => beta-carotene => zeaxanthin (M01045)

Related pathways
- Glycolysis / Gluconeogenesis; Citrate cycle (TCA cycle); Pentose phosphate pathway; Pentose and glucuronate interconversions; Fructose and mannose metabolism; Galactose metabolism; Ascorbate and aldarate metabolism; Fatty acid biosynthesis; Fatty acid degradation; Ubiquinone and other terpenoid-quinone biosynthesis; Oxidative phosphorylation; Arginine biosynthesis; Purine metabolism; Pyrimidine metabolism; Alanine, aspartate and glutamate metabolism; Glycine, serine and threonine metabolism; Monobactam biosynthesis; Cysteine and methionine metabolism; Valine, leucine and isoleucine degradation; Valine, leucine and isoleucine biosynthesis; Lysine biosynthesis; Lysine degradation; Arginine and proline metabolism; Histidine metabolism; Tyrosine metabolism; Phenylalanine metabolism; Chlorocyclohexane and chlorobenzene degradation; Benzoate degradation; Fluorobenzoate degradation; Tryptophan metabolism; Phenylalanine, tyrosine and tryptophan biosynthesis; Novobiocin biosynthesis; Phenazine biosynthesis; beta-Alanine metabolism; Taurine and hypotaurine metabolism; Selenocompound metabolism; Cyanoamino acid metabolism; D-Amino acid metabolism; Glutathione metabolism; Starch and sucrose metabolism; Other glycan degradation; Amino sugar and nucleotide sugar metabolism; Streptomycin biosynthesis; Polyketide sugar unit biosynthesis; Acarbose and validamycin biosynthesis; Lipopolysaccharide biosynthesis; O-Antigen nucleotide sugar biosynthesis; O-Antigen repeat unit biosynthesis; Exopolysaccharide biosynthesis; Peptidoglycan biosynthesis; Teichoic acid biosynthesis; Glycerolipid metabolism; Inositol phosphate metabolism; Glycerophospholipid metabolism; alpha-Linolenic acid metabolism; Sphingolipid metabolism; Pyruvate metabolism; Toluene degradation; Chloroalkane and chloroalkene degradation; Aminobenzoate degradation; Glyoxylate and dicarboxylate metabolism; Propanoate metabolism; Styrene degradation; Butanoate metabolism; One carbon pool by folate; Methane metabolism; Carbon fixation by Calvin cycle; Other carbon fixation pathways; Thiamine metabolism; Riboflavin metabolism; Vitamin B6 metabolism; Nicotinate and nicotinamide metabolism; Pantothenate and CoA biosynthesis; Biotin metabolism; Lipoic acid metabolism; Folate biosynthesis; Porphyrin metabolism; Terpenoid backbone biosynthesis; Limonene degradation; Carotenoid biosynthesis; Pinene, camphor and geraniol degradation; Nitrogen metabolism; Sulfur metabolism; Caprolactam degradation; Biosynthesis of unsaturated fatty acids
